Urea cycle in Plesiomonas shigelloides 302 73
Subsystem of AGORA2 Plesiomonas shigelloides 302 73, a genome-scale metabolic model of Plesiomonas shigelloides 302 73, version 2.01. It holds 7 reactions and 8 genes.
Reactions are grouped by the subsystem they have in other AGORA2 strains.

- Acetyl-CoA + L-glutamate → N-acetyl-L-glutamate(2-) + Coenzyme A + proton in the cytoplasm. N-acetylglutamate synthase (EC 2.3.1.1), encoded by 1315976.3.2707_1.peg. MetaNetX MNXR30582.
- N(2)-acetyl-L-ornithine + Water ⇌ Acetate + Ornithine in the cytoplasm. Acetylornithine deacetylase, reversible (EC 3.5.1.14, 3.5.1.16), encoded by 1315976.3.1113_10.peg or 1315976.3.2657_8.peg. MetaNetX MNXR30607.
- Carbamoyl phosphate + Ornithine ⇌ L-citrulline + proton + hydrogenphosphate in the cytoplasm. ornithine carbamoyltransferase (EC 2.1.3.3), encoded by 1315976.3.878_21.peg. MetaNetX MNXR51003.
- proton + Ornithine → Carbon dioxide + Putrescine in the cytoplasm. Ornithine Decarboxylase (EC 4.1.1.17), encoded by g.31988.CDS.2321 or g.31988.CDS.3210. Rhea 22967; KEGG R00670; MetaNetX MNXR102209.
- 2-acetamido-5-oxopentanoate + Nicotinamide adenine dinucleotide phosphate + hydrogenphosphate ⇌ N-acetyl-L-gamma-glutamyl phosphate(3-) + proton + Nicotinamide adenine dinucleotide phosphate - reduced in the cytoplasm. N-acetyl-g-glutamyl-phosphate reductase (EC 1.2.1.38), encoded by 1315976.3.3120_5.peg. MetaNetX MNXR571.
- L-arginine + Water → Ornithine + Urea in the cytoplasm. Arginase (EC 3.5.3.1), encoded by g.31988.CDS.1804. Rhea 20572; KEGG R00551; MetaNetX MNXR95945.
- L-Glutamate 5-semialdehyde → 1-Pyrroline-5-carboxylate + Water + proton in the cytoplasm. L-Glutamate 5-Semialdehyde Dehydratase (Spontaneous), no gene assigned. Rhea 28237; KEGG R03314; MetaNetX MNXR99897.